Carotenoid metabolism in an organism or community that the file does not name
Subsystem of Model Exported from COBRA Toolbox (emilpaulitz/PCM), a genome-scale metabolic model of an organism or community that the file does not name. It holds 39 reactions and 21 genes.

- 2 Geranylgeranyl_diphosphate <-> Diphosphate, Pyrophosphate + Prephytoene diphosphate in the chloroplast. geranylgeranyl-diphosphate:geranylgeranyl-diphosphate geranylgeranyltransferase (prephytoene-diphosphate-forming); 2.5.2.32 (EC 2.5.1.32, 2.5.1.148), encoded by LOC107824030 or lcl_NW_015796120.1_prot_XP_016447683.1_4167.
- Prephytoene diphosphate <-> Diphosphate, Pyrophosphate + all-trans-Phytoene in the chloroplast. prephytoene diphosphate:geranylgeranyl-diphosphate geranylgeranyltransferase; 2.5.2.32 (EC 2.5.1.32), encoded by LOC107824030 or lcl_NW_015796120.1_prot_XP_016447683.1_4167.
- Prephytoene diphosphate <-> Diphosphate, Pyrophosphate + 15-cis-Phytoene in the chloroplast. prephytoene diphosphate:geranylgeranyl-diphosphate geranylgeranyltransferase; 2.5.2.32 (EC 2.5.1.32), encoded by LOC107824030 or lcl_NW_015796120.1_prot_XP_016447683.1_4167.
- 15-cis-Phytoene + 2 Plastoquinone-9 -> 2 Plastoquinol-9 + 9,15,9'-tricis-zeta-Carotene in the chloroplast. 15-cis-phytoene:plastoquinone oxidoreductase (EC 1.3.5.5), encoded by lcl_NW_015814914.1_prot_XP_016498101.1_12167 or lcl_NW_015814914.1_prot_XP_016498102.1_12168 or lcl_NW_015916480.1_prot_XP_016466198.1_59076.
- 9,15,9'-tricis-zeta-Carotene <-> 9,9'-dicis-zeta-Carotene in the chloroplast. 9,15,9'-tricis-zeta-carotene cis-trans-isomerase (EC 5.2.1.12), encoded by LOC107798230.
- 2 Quinone + 9,9'-dicis-zeta-Carotene <-> 2 Hydroquinone + 7,9,7',9'-tetracis-Lycopene in the chloroplast. 9,9'-dicis-zeta-carotene:quinone oxidoreductase (EC 1.3.5.6), encoded by LOC107772271 or LOC107830915 or lcl_NW_015858792.1_prot_XP_016514085.1_26569 or lcl_NW_015892502.1_prot_XP_016447255.1_42033.
- Quinone + 9,9'-dicis-zeta-Carotene <-> Hydroquinone + 7,9,9'-tricis-Neurosporene in the chloroplast. 9,9'-dicis-zeta-carotene:quinone oxidoreductase (EC 1.3.5.6), encoded by LOC107772271 or LOC107830915 or lcl_NW_015858792.1_prot_XP_016514085.1_26569 or lcl_NW_015892502.1_prot_XP_016447255.1_42033.
- Quinone + 7,9,9'-tricis-Neurosporene <-> Hydroquinone + 7,9,7',9'-tetracis-Lycopene in the chloroplast. 7,9,9'-tricis-neurosporene:quinone oxidoreductase (EC 1.3.5.6), encoded by LOC107772271 or LOC107830915 or lcl_NW_015858792.1_prot_XP_016514085.1_26569 or lcl_NW_015892502.1_prot_XP_016447255.1_42033.
- 15-cis-Phytoene + Plastoquinone-9 -> Plastoquinol-9 + 15,9'-dicis-Phytofluene in the chloroplast. 15-cis-phytoene:plastoquinone oxidoreductase (EC 1.3.5.5), encoded by lcl_NW_015814914.1_prot_XP_016498101.1_12167 or lcl_NW_015814914.1_prot_XP_016498102.1_12168 or lcl_NW_015916480.1_prot_XP_016466198.1_59076.
- Plastoquinone-9 + 15,9'-dicis-Phytofluene -> Plastoquinol-9 + 9,15,9'-tricis-zeta-Carotene in the chloroplast. 15,9'-dicis-phytofluene:plastoquinone oxidoreductase (EC 1.3.5.5), encoded by lcl_NW_015814914.1_prot_XP_016498101.1_12167 or lcl_NW_015814914.1_prot_XP_016498102.1_12168 or lcl_NW_015916480.1_prot_XP_016466198.1_59076.
- NAD+ + all-trans-Phytoene <-> NADH + H+, proton + all-trans-Phytofluene in the chloroplast. 15-cis-phytoene:plastoquinone oxidoreductase (EC 1.3.5.5), encoded by lcl_NW_015814914.1_prot_XP_016498101.1_12167 or lcl_NW_015814914.1_prot_XP_016498102.1_12168 or lcl_NW_015916480.1_prot_XP_016466198.1_59076.
- NAD+ + all-trans-Phytofluene <-> NADH + H+, proton + all-trans-zeta-Carotene in the chloroplast. 15-cis-phytoene:acceptor oxidoreductase (EC 1.3.5.5, 1.3.99.30), encoded by lcl_NW_015814914.1_prot_XP_016498101.1_12167 or lcl_NW_015814914.1_prot_XP_016498102.1_12168 or lcl_NW_015916480.1_prot_XP_016466198.1_59076.
- NADH + O2, oxygen + H+, proton + all-trans-zeta-Carotene <-> 2 H2O, water + NAD+ + all-trans-Neurosporene in the chloroplast. zeta-Carotene, hydrogen-donor:oxygen oxidoreductase (EC 1.3.5.6, 1.3.99.30), encoded by LOC107772271 or LOC107830915 or lcl_NW_015858792.1_prot_XP_016514085.1_26569 or lcl_NW_015892502.1_prot_XP_016447255.1_42033.
- NADH + O2, oxygen + H+, proton + all-trans-Neurosporene <-> 2 H2O, water + NAD+ + Lycopene in the chloroplast. Neurosporene, hydrogen-donor:oxygen oxidoreductase (EC 1.3.5.6, 1.3.99.30), encoded by LOC107772271 or LOC107830915 or lcl_NW_015858792.1_prot_XP_016514085.1_26569 or lcl_NW_015892502.1_prot_XP_016447255.1_42033.
- O2, oxygen + 2 H+, proton + 2 Reduced ferredoxin + alpha-Carotene <-> H2O, water + 2 Oxidized ferredoxin + Zeinoxanthin in the chloroplast. alpha-carotene,reduced ferredoxin [iron-sulfur] cluster:oxygen 3-oxidoreductase (EC 1.14.15.24), encoded by lcl_NW_015830790.1_prot_XP_016504290.1_17749 or lcl_NW_015917441.1_prot_XP_016467042.1_59830 or lcl_NW_015947757.1_prot_XP_016489301.1_79836.
- O2, oxygen + H+, proton + [Reduced NADPH---hemoprotein reductase] + Zeinoxanthin <-> H2O, water + [Oxidized NADPH---hemoprotein reductase] + Lutein in the chloroplast. zeinoxanthin,[reduced NADPH---hemoprotein reductase]:oxygen oxidoreductase (3-hydroxylating) (EC 1.14.14.158), encoded by lcl_NW_015875038.1_prot_XP_016435695.1_31628 or lcl_NW_015927625.1_prot_XP_016475396.1_67333.
- O2, oxygen + 2 H+, proton + 2 Reduced ferredoxin + Echinenone <-> H2O, water + 2 Oxidized ferredoxin + 3'-Hydroxyechinenone in the chloroplast. echinenone,reduced ferredoxin [iron-sulfur] cluster:oxygen 3-oxidoreductase (EC 1.14.15.24), encoded by lcl_NW_015830790.1_prot_XP_016504290.1_17749 or lcl_NW_015917441.1_prot_XP_016467042.1_59830 or lcl_NW_015947757.1_prot_XP_016489301.1_79836.
- O2, oxygen + 2 H+, proton + 2 Reduced ferredoxin + Echinenone <-> H2O, water + 2 Oxidized ferredoxin + 3-Hydroxyechinenone in the chloroplast. echinenone,reduced ferredoxin [iron-sulfur] cluster:oxygen 3-oxidoreductase (EC 1.14.15.24), encoded by lcl_NW_015830790.1_prot_XP_016504290.1_17749 or lcl_NW_015917441.1_prot_XP_016467042.1_59830 or lcl_NW_015947757.1_prot_XP_016489301.1_79836.
- O2, oxygen + 2 H+, proton + 2 Reduced ferredoxin + 3'-Hydroxyechinenone <-> H2O, water + 2 Oxidized ferredoxin + Adonixanthin in the chloroplast. 3'-hydroxyechinenone,reduced ferredoxin [iron-sulfur] cluster:oxygen 3-oxidoreductase (EC 1.14.15.24), encoded by lcl_NW_015830790.1_prot_XP_016504290.1_17749 or lcl_NW_015917441.1_prot_XP_016467042.1_59830 or lcl_NW_015947757.1_prot_XP_016489301.1_79836.
- O2, oxygen + 2 H+, proton + 2 Reduced ferredoxin + 3-Hydroxyechinenone <-> H2O, water + 2 Oxidized ferredoxin + Adonixanthin in the chloroplast. 3-hydroxyechinenone,reduced ferredoxin [iron-sulfur] cluster:oxygen 3-oxidoreductase (EC 1.14.15.24), encoded by lcl_NW_015830790.1_prot_XP_016504290.1_17749 or lcl_NW_015917441.1_prot_XP_016467042.1_59830 or lcl_NW_015947757.1_prot_XP_016489301.1_79836.
- O2, oxygen + H+, proton + [Reduced NADPH---hemoprotein reductase] + alpha-Carotene <-> H2O, water + [Oxidized NADPH---hemoprotein reductase] + alpha-Cryptoxanthin in the chloroplast. alpha-carotene,[reduced NADPH---hemoprotein reductase]:oxygen oxidoreductase (3-hydroxylating) (EC 1.14.14.158), encoded by lcl_NW_015875038.1_prot_XP_016435695.1_31628 or lcl_NW_015927625.1_prot_XP_016475396.1_67333.
- O2, oxygen + 2 H+, proton + 2 Reduced ferredoxin + alpha-Cryptoxanthin <-> H2O, water + 2 Oxidized ferredoxin + Lutein in the chloroplast. alpha-cryptoxanthin,reduced ferredoxin [iron-sulfur] cluster:oxygen 3-oxidoreductase (EC 1.14.15.24), encoded by lcl_NW_015830790.1_prot_XP_016504290.1_17749 or lcl_NW_015917441.1_prot_XP_016467042.1_59830 or lcl_NW_015947757.1_prot_XP_016489301.1_79836.
- O2, oxygen + 2 H+, proton + 2 Reduced ferredoxin + Canthaxanthin <-> H2O, water + 2 Oxidized ferredoxin + Phoenicoxanthin in the chloroplast. canthaxanthin,reduced ferredoxin [iron-sulfur] cluster:oxygen 3-oxidoreductase (EC 1.14.15.24), encoded by lcl_NW_015830790.1_prot_XP_016504290.1_17749 or lcl_NW_015917441.1_prot_XP_016467042.1_59830 or lcl_NW_015947757.1_prot_XP_016489301.1_79836.
- O2, oxygen + 2 H+, proton + 2 Reduced ferredoxin + Phoenicoxanthin <-> H2O, water + 2 Oxidized ferredoxin + Astaxanthin in the chloroplast. phoenicoxanthin,reduced ferredoxin [iron-sulfur] cluster:oxygen 3'-oxidoreductase (EC 1.14.15.24), encoded by lcl_NW_015830790.1_prot_XP_016504290.1_17749 or lcl_NW_015917441.1_prot_XP_016467042.1_59830 or lcl_NW_015947757.1_prot_XP_016489301.1_79836.
- NADPH + [Oxidized NADPH---hemoprotein reductase] <-> NADP+ + [Reduced NADPH---hemoprotein reductase] in the chloroplast. cytochrome P-450 reductase (EC 1.6.2.4), encoded by lcl_NW_015803093.1_prot_XP_016482840.1_7383. Probably in the ER; noother way to reduce this compound was found
- Lycopene -> gamma-carotene in the chloroplast. carotenoid beta-end group lyase (decyclizing) (EC 5.5.1.19), encoded by LOC107802057 or lcl_NW_015804524.1_prot_XP_016489181.1_7950 or lcl_NW_015879430.1_prot_XP_016437162.1_32947.
- gamma-carotene -> beta-Carotene in the chloroplast. carotenoid beta-end group lyase (decyclizing) (EC 5.5.1.19), encoded by LOC107802057 or lcl_NW_015804524.1_prot_XP_016489181.1_7950 or lcl_NW_015879430.1_prot_XP_016437162.1_32947.
- O2, oxygen + 2 H+, proton + 2 Reduced ferredoxin + beta-Carotene -> H2O, water + 2 Oxidized ferredoxin + beta-Cryptoxanthin in the chloroplast. beta-carotene,reduced ferredoxin [iron-sulfur] cluster:oxygen 3-oxidoreductase (EC 1.14.15.24), encoded by lcl_NW_015830790.1_prot_XP_016504290.1_17749 or lcl_NW_015917441.1_prot_XP_016467042.1_59830 or lcl_NW_015947757.1_prot_XP_016489301.1_79836.
- O2, oxygen + 2 H+, proton + 2 Reduced ferredoxin + beta-Cryptoxanthin -> H2O, water + 2 Oxidized ferredoxin + Zeaxanthin in the chloroplast. beta-cryptoxanthin,reduced ferredoxin [iron-sulfur] cluster:oxygen 3-oxidoreductase (EC 1.14.15.24), encoded by lcl_NW_015830790.1_prot_XP_016504290.1_17749 or lcl_NW_015917441.1_prot_XP_016467042.1_59830 or lcl_NW_015947757.1_prot_XP_016489301.1_79836.
- O2, oxygen + 2 H+, proton + 2 Reduced ferredoxin + Zeaxanthin -> H2O, water + 2 Oxidized ferredoxin + Antheraxanthin in the chloroplast. zeaxanthin,NADH:oxygen oxidoreductase (EC 1.14.15.21), no gene assigned.
- O2, oxygen + 2 H+, proton + 2 Reduced ferredoxin + Antheraxanthin -> H2O, water + 2 Oxidized ferredoxin + Violaxanthin in the chloroplast. zeaxanthin,NADH:oxygen oxidoreductase (EC 1.14.15.21), no gene assigned.
- 2 O2, oxygen + 4 H+, proton + 4 Reduced ferredoxin + beta-Carotene -> 2 H2O, water + 4 Oxidized ferredoxin + Zeaxanthin in the chloroplast. beta-carotene,reduced ferredoxin [iron-sulfur] cluster:oxygen 3-oxidoreductase (EC 1.14.15.24), encoded by lcl_NW_015830790.1_prot_XP_016504290.1_17749 or lcl_NW_015917441.1_prot_XP_016467042.1_59830 or lcl_NW_015947757.1_prot_XP_016489301.1_79836.
- Lycopene -> delta-Carotene in the chloroplast. carotenoid psi-end group lyase (decyclizing); 5.5.1.18, no gene assigned.
- delta-Carotene -> alpha-Carotene in the chloroplast. carotenoid beta-end group lyase (decyclizing); 5.5.1.19, encoded by LOC107802057 or lcl_NW_015804524.1_prot_XP_016489181.1_7950 or lcl_NW_015879430.1_prot_XP_016437162.1_32947.
- all-trans-Neurosporene <-> beta-Zeacarotene in the chloroplast. carotenoid beta-end group lyase (decyclizing); 5.5.1.19, encoded by LOC107802057 or lcl_NW_015804524.1_prot_XP_016489181.1_7950 or lcl_NW_015879430.1_prot_XP_016437162.1_32947.
- beta-Zeacarotene <-> 7,8-Dihydro-beta-carotene in the chloroplast. carotenoid beta-end group lyase (decyclizing); 5.5.1.19, encoded by LOC107802057 or lcl_NW_015804524.1_prot_XP_016489181.1_7950 or lcl_NW_015879430.1_prot_XP_016437162.1_32947.
- O2, oxygen + 9-cis-Violaxanthin <-> Xanthoxin + C25-Epoxy-apo-aldehyde in the chloroplast. 9-cis-Violaxanthin:9-cis-epoxycarotenoid dioxygenase (EC 1.13.11.51), encoded by LOC107782076 or LOC107799511.
- O2, oxygen + 9-cis-Epoxycarotenoid <-> Xanthoxin + 12'-apo-Carotenal in the chloroplast. 9-cis-epoxycarotenoid 11,12-dioxygenase (EC 1.13.11.51), encoded by LOC107782076 or LOC107799511.
- 3,4-Dehydrolycopene <-> Torulene in the chloroplast. lycopene cyclase; 5.5.1.19, encoded by LOC107802057 or lcl_NW_015804524.1_prot_XP_016489181.1_7950 or lcl_NW_015879430.1_prot_XP_016437162.1_32947.